Glycolysis / Gluconeogenesis in Staphylococcus aureus (strain MRSA ST398 / isolate S0385)
Subsystem of Path2Models BMID000000142353, a genome-scale metabolic model of Staphylococcus aureus (strain MRSA ST398 / isolate S0385). It holds 43 reactions and 46 genes.
The model assigns no subsystems; reactions are grouped by the KEGG pathway of their KEGG reaction, so a group may be only a fragment of its pathway. Arrows are two-way because the pipeline did not curate directions.

- D-fructofuranose 1,6-bisphosphate(4-) <-> D-glyceraldehyde 3-phosphate + glycerone phosphate in the intracellular. D-fructose-1,6-bisphosphate D-glyceraldehyde-3-phosphate-lyase (glycerone-phosphate-forming) (EC 4.1.2.13), encoded by SAPIG2167 or SAPIG2654. KEGG R01068, R01070.
- H(+) + NADH(2-) + 3-phosphonato-D-glyceroyl phosphate(4-) <-> D-glyceraldehyde 3-phosphate + NAD(+) + phosphate in the intracellular. D-glyceraldehyde-3-phosphate:NAD+ oxidoreductase (phosphorylating) (EC 1.2.1.12, 1.2.1.13, 1.2.1.59), encoded by SAPIG0851 or SAPIG1741. KEGG R01061.
- glycerone phosphate <-> D-glyceraldehyde 3-phosphate in the intracellular. D-glyceraldehyde-3-phosphate aldose-ketose-isomerase (EC 5.3.1.1), encoded by SAPIG0853. KEGG R01015.
- H(+) + 3-phosphonato-D-glyceroyl phosphate(4-) + NADPH <-> NADP(+) + D-glyceraldehyde 3-phosphate + phosphate in the intracellular. D-glyceraldehyde-3-phosphate:NADP+ oxidoreductase (phosphorylating) (EC 1.2.1.13, 1.2.1.59), encoded by SAPIG0851 or SAPIG1741. KEGG R01063.
- H(+) + NADPH + acetaldehyde <-> ethanol + NADP(+) in the intracellular. Ethanol:NADP+ oxidoreductase (EC 1.1.1.1, 1.1.1.184, 1.1.1.191, 1.1.1.2, 1.1.1.21, 1.1.1.215, 1.1.1.263, 1.1.1.265, 1.1.1.283, 1.1.1.71, 1.1.1.72, 1.1.1.79, 1.1.1.91), encoded by SAPIG0162 or SAPIG0686. KEGG R00746.
- H(+) + NADH(2-) + acetaldehyde <-> ethanol + NAD(+) in the intracellular. ethanol:NAD+ oxidoreductase (EC 1.1.1.1, 1.1.1.6, 1.1.1.71, 1.1.1.78), encoded by SAPIG0162 or SAPIG0686. KEGG R00754.
- 2 H(+) + 2 ferrocytochrome c + acetaldehyde <-> 2 ferricytochrome c + ethanol in the intracellular. ethanol:cytochrome c oxidoreductase (EC 1.1.2.8), encoded by SAPIG0162 or SAPIG0686. KEGG R05198.
- 2 H(+) + 2 a reduced cytochrome cL + acetaldehyde <-> ethanol + 2 Cytochrome cL in the intracellular. ethanol:cytochrome c oxidoreductase (EC 1.1.2.7), encoded by SAPIG0162 or SAPIG0686. KEGG R09127.
- H(+) + NADH(2-) + pyruvate <-> (S)-lactate + NAD(+) in the intracellular. (S)-Lactate:NAD+ oxidoreductase (EC 1.1.1.27), encoded by SAPIG0252 or SAPIG2650. KEGG R00703.
- H(+) + NADH(2-) + Enzyme N6-(lipoyl)lysine <-> dihydrolipoylprotein + NAD(+) in the intracellular. enzyme N6-(dihydrolipoyl)lysine:NAD+ oxidoreductase (EC 1.8.1.4), encoded by SAPIG1093 or SAPIG1584 or SAPIG1291 or SAPIG1292 or SAPIG1414 or SAPIG1415 or SAPIG1581 or SAPIG1582 or SAPIG1583 or SAPIG1090 or SAPIG1091 or SAPIG1092. KEGG R07618.
- dihydrolipoylprotein + acetyl-CoA(4-) <-> CoA + [Dihydrolipoyllysine-residue acetyltransferase] S-acetyldihydrolipoyllysine in the intracellular. acetyl-CoA:enzyme N6-(dihydrolipoyl)lysine S-acetyltransferase (EC 2.3.1.12), encoded by SAPIG1092 or SAPIG1090 or SAPIG1091 or SAPIG1093 or SAPIG1584. KEGG R02569.
- H(+) + [Dihydrolipoyllysine-residue acetyltransferase] S-acetyldihydrolipoyllysine + Thiamine diphosphate <-> 2-Hydroxyethyl-ThPP + Enzyme N6-(lipoyl)lysine in the intracellular. R03270 (EC 1.2.4.1), encoded by SAPIG1090 or SAPIG1091 or SAPIG1092 or SAPIG1093 or SAPIG1584. KEGG R03270.
- H(+) + H(+) + pyruvate + Thiamine diphosphate <-> CO(2) + 2-Hydroxyethyl-ThPP in the intracellular. pyruvate:thiamin diphosphate acetaldehydetransferase (decarboxylating) (EC 1.2.4.1, 2.2.1.6, 4.1.1.1), encoded by SAPIG1090 or SAPIG1091 or SAPIG2093 or SAPIG2094 or SAPIG2268 or SAPIG1092 or SAPIG1093 or SAPIG1584. KEGG R00014.
- CO(2) + ADP + phosphoenolpyruvate <-> ATP + oxaloacetate in the intracellular. ATP:oxaloacetate carboxy-lyase (transphosphorylating;phosphoenolpyruvate-forming) (EC 4.1.1.49), encoded by SAPIG1839. KEGG R00341.
- H(+) + oxaloacetate + GTP <-> CO(2) + GDP(2-) + phosphoenolpyruvate in the intracellular. GTP:oxaloacetate carboxy-lyase (adding GTP;phosphoenolpyruvate-forming) (EC 4.1.1.32), encoded by SAPIG1839. KEGG R00431.
- H(+) + CO(2) + reduced ferredoxin + acetyl-CoA(4-) <-> CoA + oxidized ferredoxin + pyruvate in the intracellular. pyruvate:ferredoxin 2-oxidoreductase (CoA-acetylating) (EC 1.2.7.-, 1.2.7.1), encoded by SAPIG0235 or SAPIG1090 or SAPIG1091 or SAPIG1092 or SAPIG1093 or SAPIG1584. KEGG R01196.
- pyruvate + ATP <-> H(+) + ADP + phosphoenolpyruvate in the intracellular. ATP:pyruvate 2-O-phosphotransferase (EC 2.7.1.40), encoded by SAPIG1751 or SAPIG1467. KEGG R00200.
- H2O + phosphoenolpyruvate <-> 2-phospho-D-glycerate in the intracellular. 2-phospho-D-glycerate hydro-lyase (phosphoenolpyruvate-forming) (EC 4.2.1.11), encoded by SAPIG0855. KEGG R00658.
- 3-phospho-D-glycerate <-> 2-phospho-D-glycerate in the intracellular. 2-Phospho-D-glycerate 2,3-phosphomutase (EC 5.4.2.1, 5.4.2.4), encoded by SAPIG0453 or SAPIG0854 or SAPIG0879 or SAPIG2467. KEGG R01518.
- H(+) + CO(2) + phosphoenolpyruvate + IDP <-> ITP(3-) + oxaloacetate in the intracellular. ITP:oxaloacetate carboxy-lyase (adding ITP; phosphoenolpyruvate-forming) (EC 4.1.1.32, 4.1.1.49), encoded by SAPIG1839. KEGG R00726.
- H(+) + D-fructofuranose 1,6-bisphosphate(4-) + ADP <-> ATP + beta-D-fructofuranose 6-phosphate(2-) in the intracellular. ATP:D-fructose-6-phosphate 1-phosphotransferase (EC 2.7.1.11), encoded by SAPIG1752 or SAPIG2568. KEGG R00756, R04779.
- H2O + D-fructofuranose 1,6-bisphosphate(4-) <-> beta-D-fructofuranose 6-phosphate(2-) + phosphate in the intracellular. D-Fructose-1,6-bisphosphate 1-phosphohydrolase (EC 3.1.3.11), encoded by SAPIG2568 or SAPIG1752. KEGG R00762, R04780.
- beta-D-fructofuranose 6-phosphate(2-) <-> alpha-D-glucose 6-phosphate(2-) in the intracellular. alpha-D-Glucose 6-phosphate ketol-isomerase (EC 5.3.1.9), encoded by SAPIG0945. KEGG R02740.
- 2 H(+) + alpha-D-glucose 6-phosphate(2-) + Protein histidine <-> D-glucopyranose + Protein N(pi)-phospho-L-histidine in the intracellular. Protein-N(pai)-phosphohistidine:sugar N(pai)-phosphotransferase (EC 2.7.1.69), encoded by SAPIG0254 or SAPIG1423. KEGG R02738.
- 2 H(+) + arbutin 6-phosphate + Protein histidine <-> hydroquinone O-beta-D-glucopyranoside + Protein N(pi)-phospho-L-histidine in the intracellular. Protein-N(pai)-phosphohistidine:sugar N(pai)-phosphotransferase (EC 2.7.1.69), encoded by SAPIG1423 or SAPIG2374. KEGG R05132.
- 2 H(+) + salicin-6-phosphate + Protein histidine <-> salicin + Protein N(pi)-phospho-L-histidine in the intracellular. Protein-N(pai)-phosphohistidine:sugar N(pai)-phosphotransferase (EC 2.7.1.69), encoded by SAPIG1423. KEGG R04394.
- alpha-D-glucose 6-phosphate(2-) <-> alpha-D-glucose 1-phosphate(2-) in the intracellular. alpha-D-Glucose 1-phosphate 1,6-phosphomutase (EC 5.4.2.10, 5.4.2.2, 5.4.2.5, 5.4.2.6, 5.4.2.8), encoded by SAPIG2547. KEGG R00959.
- alpha-D-glucose 6-phosphate(2-) <-> beta-D-glucose 6-phosphate(2-) in the intracellular. alpha-D-Glucose 6-phosphate ketol-isomerase (EC 5.1.3.15, 5.3.1.9), encoded by SAPIG0945. KEGG R02739.
- beta-D-fructofuranose 6-phosphate(2-) <-> beta-D-glucose 6-phosphate(2-) in the intracellular. D-glucose-6-phosphate aldose-ketose-isomerase (EC 5.3.1.9), encoded by SAPIG0945. KEGG R00771, R03321.
- H(+) + beta-D-glucose 6-phosphate(2-) + ADP <-> beta-D-glucose + ATP in the intracellular. ATP:beta-D-glucose 6-phosphotransferase (EC 2.7.1.1, 2.7.1.2), encoded by SAPIG1612. KEGG R01600.
- beta-D-glucose <-> alpha-D-glucose in the intracellular. D-glucose 1-epimerase (EC 5.1.3.3), encoded by SAPIG2391. KEGG R01602.
- H(+) + alpha-D-glucose 6-phosphate(2-) + ADP <-> ATP + alpha-D-glucose in the intracellular. ATP:alpha-D-glucose 6-phosphotransferase (EC 2.7.1.1, 2.7.1.2), encoded by SAPIG1612. KEGG R01786.
- H2O + alpha-D-glucose 6-phosphate(2-) <-> phosphate + alpha-D-glucose in the intracellular. alpha-D-Glucose 6-phosphate phosphohydrolase (EC 3.1.3.9), encoded by SAPIG1612. KEGG R01788.
- an oligophosphate + alpha-D-glucose <-> an oligophosphate + alpha-D-glucose 6-phosphate(2-) in the intracellular. Polyphosphate:D-glucose 6-phosphotransferase (EC 2.7.1.63), encoded by SAPIG1612. KEGG R02189.
- beta-D-glucose + an oligophosphate <-> an oligophosphate + beta-D-glucose 6-phosphate(2-) in the intracellular. Polyphosphate:D-glucose 6-phosphotransferase (EC 2.7.1.63), encoded by SAPIG1612. KEGG R02187.
- H2O + arbutin 6-phosphate <-> hydroquinone + beta-D-glucose 6-phosphate(2-) in the intracellular. Arbutin 6-phosphate glucohydrolase (EC 3.2.1.86), encoded by SAPIG0280. KEGG R05133.
- H2O + salicin-6-phosphate <-> salicyl alcohol + beta-D-glucose 6-phosphate(2-) in the intracellular. Salicin 6-phosphate glucohydrolase (EC 3.2.1.86), encoded by SAPIG0280. KEGG R05134.
- H(+) + AMP + beta-D-glucose 6-phosphate(2-) <-> beta-D-glucose + ADP in the intracellular. ADP:D-glucose 6-phosphotransferase (EC 2.7.1.147), encoded by SAPIG1612. KEGG R09086.
- H(+) + AMP + alpha-D-glucose 6-phosphate(2-) <-> ADP + alpha-D-glucose in the intracellular. ADP:D-glucose 6-phosphotransferase (EC 2.7.1.147), encoded by SAPIG1612. KEGG R09085.
- H(+) + AMP + D-fructofuranose 1,6-bisphosphate(4-) <-> ADP + beta-D-fructofuranose 6-phosphate(2-) in the intracellular. ADP:D-fructose-6-phosphate 1-phosphotransferase (EC 2.7.1.146), encoded by SAPIG1752 or SAPIG2568. KEGG R05805, R09084.
- 3-phosphonato-D-glyceroyl phosphate(4-) + ADP <-> 3-phospho-D-glycerate + ATP in the intracellular. ATP:3-phospho-D-glycerate 1-phosphotransferase (EC 2.7.2.3), encoded by SAPIG0852. KEGG R01512.
- diphosphate(3-) + AMP + acetyl-CoA(4-) <-> CoA + acetate + ATP in the intracellular. Acetate:CoA ligase (AMP-forming) (EC 6.2.1.1), encoded by SAPIG1785 or SAPIG2656. KEGG R00235.
- CoA + acetate + ATP <-> acetyl-CoA(4-) + ADP + phosphate in the intracellular. Acetate:CoA ligase (ADP-forming) (EC 6.2.1.13), encoded by SAPIG1785 or SAPIG2656. KEGG R00229.